GCF_964251295.1 (pascalaldo/bigg_models_data): PEP-dependent transporter
Organism: an organism or community that the file does not name
6 reactions and 27 genes.
The model file names no subsystems; reactions are grouped by the subsystem or pathway that their identifiers have in BiGG, VMH, KEGG or MetaCyc, so a group may be only a fragment of its pathway.

1. CELLBpts_2
   Cellobiose [extracellular space] + 2 H+ [cytosol] + Phosphoenolpyruvate [cytosol] => Cellobiose 6 phosphate C12H21O14P [cytosol] + Pyruvate [cytosol]
   Genes: CLOINNGCF_964251295_11525 or (CLOINNGCF_964251295_19255 and CLOINNGCF_964251295_19260) or (CLOINNGCF_964251295_00165 and CLOINNGCF_964251295_07915 and CLOINNGCF_964251295_07920) or (CLOINNGCF_964251295_00165 and CLOINNGCF_964251295_11585 and CLOINNGCF_964251295_11625) or (CLOINNGCF_964251295_11525 and CLOINNGCF_964251295_19905 and CLOINNGCF_964251295_19910)

2. DACHpts
   Diacetylchitobiose [extracellular space] + Phosphoenolpyruvate [cytosol] => Diacetylchitobiose-6-phosphate [cytosol] + Pyruvate [cytosol]
   Genes: CLOINNGCF_964251295_18525 and CLOINNGCF_964251295_18530 and CLOINNGCF_964251295_18535

3. FUCpts
   L-fuculose [extracellular space] + Phosphoenolpyruvate [cytosol] => L-Fuculose 1-phosphate [cytosol] + Pyruvate [cytosol]

4. GLCADpts
   Alpha D-glucose [extracellular space] + Phosphoenolpyruvate [cytosol] => Alpha-D-glucose 6 phosphate [cytosol] + Pyruvate [cytosol]
   Genes: CLOINNGCF_964251295_00850 or CLOINNGCF_964251295_00865 or CLOINNGCF_964251295_10455 or CLOINNGCF_964251295_11895 or (CLOINNGCF_964251295_10445 and CLOINNGCF_964251295_10825)

5. D-sorbitol transport via PEP:Pyr PTS
   Phosphoenolpyruvate [cytosol] + D-Sorbitol [extracellular space] => Pyruvate [cytosol] + D-Sorbitol 6-phosphate [cytosol]
   Genes: (CLOINNGCF_964251295_01605 and CLOINNGCF_964251295_05435) or (CLOINNGCF_964251295_17205 and CLOINNGCF_964251295_20730 and CLOINNGCF_964251295_20735) or (CLOINNGCF_964251295_17175 and CLOINNGCF_964251295_20730 and CLOINNGCF_964251295_20735 and CLOINNGCF_964251295_20740)

6. TGTpts
   Phosphoenolpyruvate [cytosol] + Tagatose [extracellular space] => Pyruvate [cytosol] + D-Tagatose 6-phosphate [cytosol]
   Genes: CLOINNGCF_964251295_06130